glycine biosynthesis II in Clostridium sp. CAG:762
Subsystem of 1262837.0 (lanl/friendlyNets), a genome-scale metabolic model of Clostridium sp. CAG:762. It holds 3 reactions.
The model file names no subsystems; reactions are grouped by the subsystem or pathway that their identifiers have in BiGG, VMH, KEGG or MetaCyc, so a group may be only a fragment of its pathway.

- DIHYDROLIPOYL-GCVH + NAD -> PROTEIN-LIPOYLLYSINE + NADH + H+ in the cytosol. RXN-8629 (EC 1.8.1.4), no gene assigned.
- Glycine + H+ + PROTEIN-LIPOYLLYSINE -> CO2 + AMINOMETHYLDIHYDROLIPOYL-GCVH in the cytosol. glycine:H-protein-lipoyllysine oxidoreductase (decarboxylating, acceptor-amino-methylating) (EC 1.4.4.2), no gene assigned.
- AMINOMETHYLDIHYDROLIPOYL-GCVH + Tetrahydrofolate -> NH3 + 5-10-Methylenetetrahydrofolate + DIHYDROLIPOYL-GCVH in the cytosol. [protein]-8-S-aminomethyldihydrolipoyllysine:tetrahydrofolate aminomethyltransferase (ammonia-forming) (EC 2.1.2.10), no gene assigned.